Nitrogen metabolism in an organism or community that the file does not name
Subsystem of A. niger genome-scale model (opencobra/cobratoolbox), a genome-scale metabolic model of an organism or community that the file does not name. It holds 7 reactions.

reaction | equation | compartment | EC | gene rule | PMID
Nitrate reductase (niaD) | Nitrate + NADPH => H2O + Nitrite + NADP(+) | cytoplasm | 1.7.1.3 | - | -
Nitrite reductase | Nitrite + 3 NADPH => H2O + 3 NADP(+) + Ammonium hydroxide | cytoplasm | 1.7.1.4 | - | -
Non enzymatic reaction | Ammonium hydroxide <=> H2O + NH3 | cytoplasm | - | - | -
Urea carboxylase | ATP + CO2 + H2O + Urea <=> ADP + Orthophosphate + Urea-1-carboxylate | cytoplasm | 6.3.4.6 | - | -
Allophanate hydrolase | Urea-1-carboxylate => 2 CO2 + 2 NH3 | cytoplasm | 3.5.1.54 | - | -
Nitrilase | 3-Indoleacetonitrile => Indoleacetate + NH3 | cytoplasm | 3.5.5.1 | - | -
Urease | H2O + Urea => CO2 + 2 NH3 | cytoplasm | 3.5.1.5 | - | -